One subsystem of modelS_change4_glutamate_glutamine_130917_rev_GLUDxi_GLUDyi (tjasakumelj/gem_sco), a genome-scale metabolic model of Streptomyces coelicolor A3(2): 3 reactions and 8 genes.
The model file names no subsystems; reactions are grouped by the subsystem or pathway that their identifiers have in BiGG, VMH, KEGG or MetaCyc, so a group may be only a fragment of its pathway.

1. succinate:quinone oxidoreductase
   Succinate + Quinone <=> Fumarate + Hydroquinone  (cytoplasm)
   Genes: (SCO0922 and SCO0923 and SCO4855 and SCO4856 and SCO5106 and SCO5107 and SCO7109) or (SCO0922 and SCO0923 and SCO4855 and SCO4856 and SCO5106 and SCO5107 and SCO7109)

2. 2-Oxoglutarate:Thiamin diphosphate 2-oxidoreductase(decarboxylating
   H+ + 2-Oxoglutarate + Thiamine diphosphate <=> CO2 + 3-Carboxy-1-hydroxypropyl-ThPP  (cytoplasm)
   Genes: SCO5281

3. 3-Carboxy-1-hydroxypropyl-ThPP:lipoamde
   H+ + Enzyme N6-(lipoyl)lysine + 3-Carboxy-1-hydroxypropyl-ThPP <=> Thiamine diphosphate + [Dihydrolipoyllysine-residue succinyltransferase] S-succinyldihydrolipoyllysine  (cytoplasm)
   Genes: SCO5281

Genes: SCO0922, SCO0923, SCO4855, SCO4856, SCO5106, SCO5107, SCO7109, SCO5281

Subsystem: Citrate cycle (TCA cycle)